Glycerophospholipid metabolism - Mesomycoplasma hyopneumoniae 7448
KEGG pathway mhp00564
Organism: Mesomycoplasma hyopneumoniae 7448 (Prokaryotes > Bacteria > Mycoplasmatota > Mesomycoplasma)
The steps and any description are KEGG's general ones. This genome's genes are matched to them by orthology.
Only part of this genome's gene assignments is listed here.
Class: Metabolism > Lipid metabolism

## Reactions
- sn-Glycero-3-phosphocholine => sn-Glycerol 3-phosphate + Choline. sn-Glycero-3-phosphocholine + H2O <=> Choline + sn-Glycerol 3-phosphate (R01030, EC 3.1.4.46). Catalysed by glycerophosphoryl diester phosphodiesterase: ugpQ (MHP7448_0303).
- 1-Acyl-sn-glycerol 3-phosphate => Phosphatidate. Phosphatidate + CoA <=> 1-Acyl-sn-glycerol 3-phosphate + Acyl-CoA (R02241, EC 2.3.1.51). Catalysed by 1-acyl-sn-glycerol-3-phosphate acyltransferase: plsC (MHP7448_0631).
- sn-Glycero-3-phosphoethanolamine => Ethanolamine + sn-Glycerol 3-phosphate. sn-Glycero-3-phosphoethanolamine + H2O <=> Ethanolamine + sn-Glycerol 3-phosphate (R01470, EC 3.1.4.46). Catalysed by glycerophosphoryl diester phosphodiesterase: ugpQ.
- CDP-diacylglycerol => Phosphatidylglycerophosphate. CDP-diacylglycerol + sn-Glycerol 3-phosphate <=> CMP + Phosphatidylglycerophosphate (R01801, EC 2.7.8.5). Catalysed by CDP-diacylglycerol---glycerol-3-phosphate 3-phosphatidyltransferase: pgsA (MHP7448_0281).
- Phosphatidylglycerol => Cardiolipin. 2 Phosphatidylglycerol <=> Cardiolipin + Glycerol (R07390, EC 2.7.8.-). Catalysed by cardiolipin synthase A/B: cls (MHP7448_0038).
